Valine, leucine and isoleucine degradation in Cutibacterium acnes HL096PA1
Subsystem of 1134454.3 (emmamglass/ProbioticsAndWomensHealth), a genome-scale metabolic model of Cutibacterium acnes HL096PA1. It holds 15 reactions and 11 genes.
The model file names no subsystems; reactions are grouped by the subsystem or pathway that their identifiers have in BiGG, VMH, KEGG or MetaCyc, so a group may be only a fragment of its pathway.
Gene identifiers with a prefix, such as pak:HMPREF0675_4166, appear to be sequence matches in KEGG and can belong to other species.

- L-methylmalonyl-CoA ⇌ D-methylmalonyl-CoA in the cytosol. Methylmalonyl-Coa Epimerase (EC 5.1.99.1), encoded by pak:HMPREF0675_4166.
- 3-Oxo-2-methylpropanoate + H2O + NAD ⇌ Methylmalonate + NADH + 2 H+ in the cytosol. (S)-Methylmalonate semialdehyde:NAD+ oxidoreductase (EC 1.2.1.3), encoded by sld:T261_0279.
- Methacrylyl-CoA + H2O ⇌ (S)-3-Hydroxyisobutyryl-CoA in the cytosol. (S)-3-Hydroxyisobutyryl-CoA hydro-lyase (EC 4.2.1.17), encoded by dex:HWD60_13890 or pak:HMPREF0675_4955.
- Dimethylacryloyl-CoA + H2O ⇌ 3-Hydroxyisovaleryl-CoA in the cytosol. Enoyl-Coa Hydratase, 3-Hydroxyisovaleryl-Coa Forming (EC 4.2.1.17), encoded by dex:HWD60_13890 or pak:HMPREF0675_4955.
- 2-methyl-3-hydroxy-butyryl-CoA ⇌ Tiglyl-CoA + H2O in the cytosol. Unsaturated Acyl-Coa Hydratase (EC 4.2.1.17), encoded by dex:HWD60_13890 or pak:HMPREF0675_4955.
- L-methylmalonyl-CoA ⇌ Succinyl-CoA in the cytosol. (R)-Methylmalonyl-Coa Coa-Carbonylmutase (EC 5.4.99.2), encoded by pach:PAGK_1533 or pak:HMPREF0675_3661.
- (2S)-2-methyl-3-oxopropanoate + NAD + CoA ⇌ NADH + CO2 + Propionyl-CoA in the cytosol. Methylmalonate-Semialdehyde Dehydrogenase (Acylating) (EC 1.2.1.27), encoded by pak:HMPREF0675_3499.
- ATP + Propionyl-CoA + H2CO3 → D-methylmalonyl-CoA + ADP + Phosphate + H+ in the cytosol. Propionyl-Coa Carboxylase (EC 6.4.1.3), encoded by pach:PAGK_1648 or pak:HMPREF0675_4759.
- L-Valine + 2-Oxoglutarate ⇌ L-Glutamate + 3-Methyl-2-oxobutanoate in the cytosol. Valine Transaminase (EC 2.6.1.42, 2.6.1.6), encoded by pak:HMPREF0675_4416.
- L-Isoleucine + 2-Oxoglutarate ⇌ L-Glutamate + 3MOP in the cytosol. Isoleucine Transaminase (EC 2.6.1.42), encoded by pak:HMPREF0675_4416.
- L-Leucine + 2-Oxoglutarate ⇌ L-Glutamate + 4MOP in the cytosol. BRANCHED-CHAINAMINOTRANSFERLEU-RXN (EC 2.6.1.42, 2.6.1.6, 2.6.1.67), encoded by pak:HMPREF0675_4416.
- 4MOP + TPP + H+ ⇌ 3-Methyl-1-hydroxybutyl-TPP + CO2 in the cytosol. 3-methyl-2-oxobutanoate dehydrogenase, 4-Methyl-2-oxopentanoate transforming (EC 1.2.4.4), encoded by sta:STHERM_c19760.
- 3MOP + TPP + H+ ⇌ 2-Methyl-1-hydroxybutyl-TPP + CO2 in the cytosol. 3-methyl-2-oxobutanoate dehydrogenase, 3-Methyl-2-oxopentanoate transforming (EC 1.2.4.4), encoded by sta:STHERM_c19760.
- TPP + H+ + 3-Methyl-2-oxobutanoate ⇌ CO2 + 2-Methyl-1-hydroxypropyl-TPP in the cytosol. 3-methyl-2-oxobutanoate dehydrogenase (EC 1.2.4.4), encoded by sta:STHERM_c19760.
- 2-Methyl-1-hydroxypropyl-TPP + Lipoamide ⇌ TPP + S-(2-Methylpropionyl)-dihydrolipoamide in the cytosol. 3-methyl-2-oxobutanoate dehydrogenase, 2-Methyl-1-hydroxypropyl-ThPP transforming (EC 1.2.4.4), encoded by sta:STHERM_c19760.